One subsystem of AGORA2 Escherichia coli KTE23, a genome-scale metabolic model of Escherichia coli KTE23, version 2.01: 6 reactions and 2 genes.

reaction | equation | compartment | EC | gene rule | PMID
7-alpha-hydroxysteroid dehydrogenase | Cholate + NAD+ ⇌ 3alpha,12alpha-Dihydroxy-7-oxo-5beta-cholanate + H+ + NADH | cytosol | - | - | -
7-alpha hydroxysteroid dehydrogenase, NAD+ dependent, cholate specific, periplasmatic | Cholate [periplasm] + NAD+ [cytosol] ⇌ 3alpha,12alpha-Dihydroxy-7-oxo-5beta-cholanate [periplasm] + H+ [cytosol] + NADH [cytosol] | several | - | - | -
7-alpha hydroxysteroid dehydrogenase, NAD+ dependent, chenodeoxycholate specific, periplasmatic | chenodeoxycholate [periplasm] + NAD+ [cytosol] ⇌ 7-Dehydrochenodeoxycholate [periplasm] + H+ [cytosol] + NADH [cytosol] | several | - | - | -
Glycodeoxycholate hydrolysis by bile salt hydrolase (EC 3.5.1.24), periplasmatic | Glycodeoxycholic Acid + H2O → deoxycholic acid + Glycine + H+ | periplasm | - | - | -
rxn03289 | 3alpha,7alpha,12alpha,24-Tetrahydroxy-5beta-cholestanoyl-CoA + NAD+ ⇌ 3alpha,7alpha,12alpha-trihydroxy-24-oxo-5beta-cholestan-26-oyl-CoA(4-) + H+ + NADH | cytosol | - | WEE_RS01320 or WEE_RS09160 | -
Taurodeoxycholate hydrolysis by bile salt hydrolase (EC 3.5.1.24), periplasmatic | H2O + Taurodeoxycholic acid → deoxycholic acid + Taurine | periplasm | - | - | -

Genes: WEE_RS01320, WEE_RS09160

Subsystem: Bile acid metabolism